AGORA 1.03 Serratia liquefaciens ATCC 27592: Methane metabolism
Organism: Serratia liquefaciens ATCC 27592
3 reactions and 2 genes.

- D-arabino-6-Phospho-hex-3-ulose <-> D-Fructose 6-phosphate in the cytosol. 6-phospho-3-hexuloisomerase, encoded by g.210587.CDS.741.
- hydroxymethylglutathione + NAD+ <-> S-formylglutathionate(1-) + H+ + NADH in the cytosol. formaldehyde dehydrogenase (EC 1.1.1, 1.1.1.284), encoded by g.210587.CDS.1407.
- S-(hydroxymethyl)glutathione(1-) + NADP+ <-> S-formylglutathionate(1-) + H+ + NADPH in the cytosol. S-(hydroxymethyl)glutathione:NADP+ oxidoreductase, encoded by g.210587.CDS.1407.